Amino Sugar and Nucleotide Sugar Metabolism II (SMP0437268)

Organism: Bacteroides sp. 3_1_40A
Category: Metabolite Pathway / Metabolic
Propagated by homology from SMP0000906

Description:
The synthesis of amino sugars and nucleotide sugars starts with the phosphorylation of N-Acetylmuramic acid (MurNac) through its transport from the periplasmic space to the cytoplasm. Once in the cytoplasm, MurNac and water undergo a reversible reaction through a N-acetylmuramic acid 6-phosphate etherase, producing a D-lactic acid and N-Acetyl-D-Glucosamine 6-phosphate. This latter compound can also be introduced into the cytoplasm through a phosphorylating PTS permase in the inner membrane that allows for the transport of N-Acetyl-D-glucosamine from the periplasmic space. N-Acetyl-D-Glucosamine 6-phosphate can also be obtained from chitin dependent reactions. Chitin is hydrated through a bifunctional chitinase to produce chitobiose. This in turn gets hydrated by a beta-hexosaminidase to produce N-acetyl-D-glucosamine. The latter undergoes an atp dependent phosphorylation leading to the production of N-Acetyl-D-Glucosamine 6-phosphate. N-Acetyl-D-Glucosamine 6-phosphate is then be deacetylated in order to produce Glucosamine 6-phosphate through a N-acetylglucosamine-6-phosphate deacetylase. This compound can either be isomerized or deaminated into Beta-D-fructofuranose 6-phosphate through a glucosamine-fructose-6-phosphate aminotransferase and a glucosamine-6-phosphate deaminase respectively. Glucosamine 6-phosphate undergoes a reversible reaction to glucosamine 1 phosphate through a phosphoglucosamine mutase. This compound is then acetylated through a bifunctional protein glmU to produce a N-Acetyl glucosamine 1-phosphate. N-Acetyl glucosamine 1-phosphate enters the nucleotide sugar synthesis by reacting with UTP and hydrogen ion through a bifunctional protein glmU releasing pyrophosphate and a Uridine diphosphate-N-acetylglucosamine.This compound can either be isomerized into a UDP-N-acetyl-D-mannosamine or undergo a reaction with phosphoenolpyruvic acid through UDP-N-acetylglucosamine 1-carboxyvinyltransferase releasing a phosphate and a UDP-N-Acetyl-alpha-D-glucosamine-enolpyruvate. UDP-N-acetyl-D-mannosamine undergoes a NAD dependent dehydrogenation through a UDP-N-acetyl-D-mannosamine dehydrogenase, releasing NADH, a hydrogen ion and a UDP-N-Acetyl-alpha-D-mannosaminuronate, This compound is then used in the production of enterobacterial common antigens. UDP-N-Acetyl-alpha-D-glucosamine-enolpyruvate is reduced through a NADPH dependent UDP-N-acetylenolpyruvoylglucosamine reductase, releasing a NADP and a UDP-N-acetyl-alpha-D-muramate. This compound is involved in the D-glutamine and D-glutamate metabolism.